One subsystem of Staphylococcus_intermedius_ATCC_27335 (opencobra/cobratoolbox), a genome-scale metabolic model of Staphylococcus intermedius: 3 reactions and 1 gene.

reaction | equation | compartment | EC | gene rule | PMID
dimethylallyltranstransferase | Dimethylallyl diphosphate + Isopentenyl diphosphate => Diphosphate + Geranyl diphosphate | cytosol | 2.5.1.1 | g.31991.CDS.217 and g.31991.CDS.217 and g.31991.CDS.217 and g.31991.CDS.217 | -
geranyltranstransferase | Isopentenyl diphosphate + Geranyl diphosphate => Diphosphate + Farnesyl diphosphate | cytosol | 2.5.1.10 | (g.31991.CDS.217 and g.31991.CDS.217 and g.31991.CDS.217 and g.31991.CDS.217) or g.31991.CDS.217 | -
farnesyltranstransferase | Isopentenyl diphosphate + Farnesyl diphosphate => Diphosphate + 2-trans,6-trans,10-trans-geranylgeranyl diphosphate(3-) | cytosol | 2.5.1.29 | g.31991.CDS.217 or g.31991.CDS.217 | -

Subsystem: Cholesterol metabolism